A KEGG organism pathway
Organism: Colletotrichum higginsianum (Eukaryotes > Fungi > Ascomycetes > Sordariomycetes)
Projected from a reference pathway through KEGG orthologs, so not all of it need apply to this organism.
Only part of this genome's gene assignments is listed here. (part 2 of 3)

## Reaction sequence 20 (genes listed for only part of it)
(4) L-Citrulline <=> N-(L-Arginino)succinate. ATP + L-Citrulline + L-Aspartate <=> AMP + Diphosphate + N-(L-Arginino)succinate (R01954, EC 6.3.4.5). Catalysed by argininosuccinate synthase: CH63R_06108, CH63R_12491.
(5) N-(L-Arginino)succinate <=> L-Arginine. N-(L-Arginino)succinate <=> Fumarate + L-Arginine (R01086, EC 4.3.2.1). Catalysed by argininosuccinate lyase: CH63R_11852, CH63R_13144.
(6) L-Arginine <=> CO2 + Ammonia. Reaction R13308.

## Reaction sequence 21 (genes listed for only part of it)
(1) Geranylgeranyl diphosphate + Indoleglycerol phosphate <=> 3-Geranylgeranylindole. Reaction R10349.
(2) 3-Geranylgeranylindole <=> 10,11-Epoxy-3-geranylgeranylindole. 3-Geranylgeranylindole + Oxygen + NADPH + H+ <=> 10,11-Epoxy-3-geranylgeranylindole + NADP+ + H2O (R10350, EC 1.14.13.-). Catalysed by FAD dependent monooxygenase: CH63R_05475.
(3) 10,11-Epoxy-3-geranylgeranylindole <=> Emindole SB (R10352). Catalysed by paspaline synthase: CH63R_05476.
(4) Emindole SB <=> 14,15-Epoxyemindole SB. Emindole SB + Oxygen + NADPH + H+ <=> 14,15-Epoxyemindole SB + NADP+ + H2O (R10351, EC 1.14.13.-). Catalysed by FAD dependent monooxygenase: CH63R_05475.
(5) 14,15-Epoxyemindole SB <=> Paspaline (R10353). Catalysed by paspaline synthase: CH63R_05476.

## Further reactions
Cycloartenol <=> 24-Methylidenecycloartanol. Cycloartenol + S-Adenosyl-L-methionine <=> 24-Methylidenecycloartanol + S-Adenosyl-L-homocysteine (R07481, EC 2.1.1.41). Catalysed by sterol 24-C-methyltransferase: CH63R_07675, CH63R_11163, CH63R_11195.
Obtusifoliol <=> 4alpha-Methyl-5alpha-ergosta-8,14,24(28)-trien-3beta-ol. Obtusifoliol + 3 [Reduced NADPH---hemoprotein reductase] + 3 Oxygen <=> 4alpha-Methyl-5alpha-ergosta-8,14,24(28)-trien-3beta-ol + Formate + 3 [Oxidized NADPH---hemoprotein reductase] + 4 H2O (R05731, EC 1.14.14.154). Catalysed by sterol 14alpha-demethylase: CH63R_00204, CH63R_00557.
4alpha-Methyl-5alpha-ergosta-8,14,24(28)-trien-3beta-ol <=> 4alpha-Methylfecosterol. 4alpha-Methyl-5alpha-ergosta-8,14,24(28)-trien-3beta-ol + NADPH + H+ <=> 4alpha-Methylfecosterol + NADP+ (R07483, EC 1.3.1.70). Catalysed by Delta14-sterol reductase: CH63R_03458, CH63R_08596.
4alpha-Methylfecosterol <=> 24-Methylenelophenol (R07484, EC 5.3.3.5). Catalysed by cholestenol Delta-isomerase: CH63R_02266, CH63R_05161.
Delta7-Avenasterol <=> 5-Dehydroavenasterol. Delta7-Avenasterol + 2 Ferrocytochrome b5 + Oxygen + 2 H+ <=> 5-Dehydroavenasterol + 2 Ferricytochrome b5 + 2 H2O (R07486, EC 1.14.19.20). Catalysed by Delta7-sterol 5-desaturase: CH63R_00352, CH63R_02632.
5-Dehydroavenasterol <=> Isofucosterol (R07487, EC 1.3.1.21). Catalysed by 7-dehydrocholesterol reductase: CH63R_14260.
5-Dehydroepisterol <=> 24-Methylenecholesterol (R07492, EC 1.3.1.21). Catalysed by 7-dehydrocholesterol reductase: CH63R_14260.
Norsolorinic acid <=> (1'S)-Averantin. (1'S)-Averantin + NADP+ <=> Norsolorinic acid + NADPH + H+ (R10309, EC 1.1.1.349). Catalysed by norsolorinic acid ketoreductase: CH63R_01668, CH63R_08584.
5'-Oxoaverantin <=> (1'S,5'S)-Averufin. 5'-Oxoaverantin <=> (1'S,5'S)-Averufin + H2O (R10475, EC 4.2.1.142). Catalysed by 5'-oxoaverantin cyclase / versicolorin B synthase: CH63R_13456.
Versiconal <=> Versicolorin B. Versiconal <=> Versicolorin B + H2O (R10402, EC 4.2.1.143). Catalysed by 5'-oxoaverantin cyclase / versicolorin B synthase: CH63R_13456.
Versicolorin A <=> 6-Demethylsterigmatocystin (R10481). Catalysed by sterigmatocystin biosynthesis cytochrome P450 monooxygenase: CH63R_07337.
OPC8-CoA <=> trans-2-Enoyl-OPC8-CoA. OPC8-CoA + FAD <=> trans-2-Enoyl-OPC8-CoA + FADH2 (R07888, EC 1.3.3.6). Catalysed by acyl-CoA oxidase: CH63R_11258.
3-Oxo-OPC8-CoA <=> OPC6-CoA. OPC6-CoA + Acetyl-CoA <=> CoA + 3-Oxo-OPC8-CoA (R07891, EC 2.3.1.16). Catalysed by acetyl-CoA acyltransferase 1: CH63R_05320, CH63R_14072.
OPC6-CoA <=> trans-2-Enoyl-OPC6-CoA. OPC6-CoA + FAD <=> trans-2-Enoyl-OPC6-CoA + FADH2 (R07892, EC 1.3.3.6). Catalysed by acyl-CoA oxidase: CH63R_11258.
3-Oxo-OPC6-CoA <=> OPC4-CoA. OPC4-CoA + Acetyl-CoA <=> CoA + 3-Oxo-OPC6-CoA (R07895, EC 2.3.1.16). Catalysed by acetyl-CoA acyltransferase 1: CH63R_05320, CH63R_14072.
OPC4-CoA <=> trans-2-Enoyl-OPC4-CoA. OPC4-CoA + FAD <=> trans-2-Enoyl-OPC4-CoA + FADH2 (R07896, EC 1.3.3.6). Catalysed by acyl-CoA oxidase: CH63R_11258.
3-Oxo-OPC4-CoA <=> (+)-7-Isojasmonic acid CoA. (+)-7-Isojasmonic acid CoA + Acetyl-CoA <=> CoA + 3-Oxo-OPC4-CoA (R07899, EC 2.3.1.16). Catalysed by acetyl-CoA acyltransferase 1: CH63R_05320, CH63R_14072.
L-Phenylalanine <=> trans-Cinnamate. L-Phenylalanine <=> trans-Cinnamate + Ammonia (R00697, EC 4.3.1.24). Catalysed by phenylalanine ammonia-lyase: CH63R_14109.
4-Coumarate <=> p-Coumaroyl-CoA. ATP + 4-Coumarate + CoA <=> AMP + Diphosphate + p-Coumaroyl-CoA (R01616, EC 6.2.1.12). Catalysed by 4-coumarate--CoA ligase: CH63R_06356, CH63R_09006.
ent-Kaurene <=> Kaur-16-en-18-ol. ent-Kaurene + [Reduced NADPH---hemoprotein reductase] + Oxygen <=> Kaur-16-en-18-ol + [Oxidized NADPH---hemoprotein reductase] + H2O (R06291, EC 1.14.14.86). Catalysed by ent-kaurene oxidase: CH63R_14245.
Kaur-16-en-18-ol <=> Kaur-16-en-18-al. Kaur-16-en-18-ol + [Reduced NADPH---hemoprotein reductase] + Oxygen <=> Kaur-16-en-18-al + [Oxidized NADPH---hemoprotein reductase] + 2 H2O (R06292, EC 1.14.14.86). Catalysed by ent-kaurene oxidase: CH63R_14245.
Kaur-16-en-18-al <=> Kaur-16-en-18-oic acid. Kaur-16-en-18-al + [Reduced NADPH---hemoprotein reductase] + Oxygen <=> Kaur-16-en-18-oic acid + [Oxidized NADPH---hemoprotein reductase] + H2O (R06293, EC 1.14.14.86). Catalysed by ent-kaurene oxidase: CH63R_14245.
trans-Anhydromevalonate 5-phosphate <=> Isopentenyl phosphate. trans-Anhydromevalonate 5-phosphate <=> Isopentenyl phosphate + CO2 (R12895, EC 4.1.1.126). Catalysed by flavin prenyltransferase: CH63R_09746.
4-Hydroxybenzoate + all-trans-Polyprenyl diphosphate <=> 4-Hydroxy-3-polyprenylbenzoate. all-trans-Polyprenyl diphosphate + 4-Hydroxybenzoate <=> 4-Hydroxy-3-polyprenylbenzoate + Diphosphate (R05000, EC 2.5.1.39). Catalysed by 4-hydroxybenzoate polyprenyltransferase: CH63R_12714.
4-Hydroxy-3-polyprenylbenzoate <=> 2-Polyprenylphenol. 2-Polyprenylphenol + CO2 <=> 4-Hydroxy-3-polyprenylbenzoate (R04985, EC 4.1.1.98). Catalysed by flavin prenyltransferase: CH63R_09746.
2-Methoxy-6-all-trans-polyprenyl-1,4-benzoquinol <=> 5-Methoxy-2-methyl-3-(all-trans-polyprenyl)benzene-1,4-diol. S-Adenosyl-L-methionine + 2-Methoxy-6-all-trans-polyprenyl-1,4-benzoquinol <=> S-Adenosyl-L-homocysteine + 5-Methoxy-2-methyl-3-(all-trans-polyprenyl)benzene-1,4-diol (R09737, EC 2.1.1.201). Catalysed by 2-methoxy-6-polyprenyl-1,4-benzoquinol methylase: CH63R_08076.
5-Methoxy-2-methyl-3-(all-trans-polyprenyl)benzene-1,4-diol <=> 3-Demethylubiquinol. 5-Methoxy-2-methyl-3-(all-trans-polyprenyl)benzene-1,4-diol + Reduced acceptor + Oxygen <=> 3-Demethylubiquinol + Acceptor + H2O (R12067, EC 1.14.99.60). Catalysed by 3-demethoxyubiquinol 3-hydroxylase: CH63R_09138.
D-Fructose 6-phosphate <=> D-Mannose 6-phosphate. D-Mannose 6-phosphate <=> D-Fructose 6-phosphate (R00772, EC 5.3.1.8). Catalysed by mannose-6-phosphate isomerase: CH63R_05023, CH63R_08558.
D-Mannose 6-phosphate <=> D-Mannose 1-phosphate (R01818, EC 5.4.2.8). Catalysed by phosphomannomutase: CH63R_00772.
D-Mannose 1-phosphate <=> GDP-mannose. GTP + D-Mannose 1-phosphate <=> Diphosphate + GDP-mannose (R00885, EC 2.7.7.13). Catalysed by mannose-1-phosphate guanylyltransferase: CH63R_08197, CH63R_08507.
L-Methionine <=> S-Adenosyl-L-methionine. Orthophosphate + Diphosphate + S-Adenosyl-L-methionine <=> ATP + L-Methionine + H2O (R00177, EC 2.5.1.6). Catalysed by S-adenosylmethionine synthetase: CH63R_11682.
L-Aspartate 4-semialdehyde <=> (2S,4S)-4-Hydroxy-2,3,4,5-tetrahydrodipicolinate. L-Aspartate 4-semialdehyde + Pyruvate <=> (2S,4S)-4-Hydroxy-2,3,4,5-tetrahydrodipicolinate + H2O (R10147, EC 4.3.3.7). Catalysed by 4-hydroxy-tetrahydrodipicolinate synthase: CH63R_05271.
L-Tryptophan <=> Tryptamine. L-Tryptophan <=> Tryptamine + CO2 (R00685, EC 4.1.1.105, 4.1.1.28). Catalysed by aromatic-L-amino-acid/L-tryptophan decarboxylase: CH63R_04814.
Amylose <=> Starch (R02110, EC 2.4.1.18). Catalysed by 1,4-alpha-glucan branching enzyme: CH63R_12680.
Lycopene <=> gamma-Carotene (R05341, EC 5.5.1.19). Catalysed by 15-cis-phytoene synthase / lycopene beta-cyclase: CH63R_07462.
gamma-Carotene <=> beta-Carotene (R03824, EC 5.5.1.19). Catalysed by 15-cis-phytoene synthase / lycopene beta-cyclase: CH63R_07462.
L-Arogenate <=> L-Phenylalanine. L-Arogenate <=> L-Phenylalanine + H2O + CO2 (R00691, EC 4.2.1.51). Catalysed by prephenate dehydratase: CH63R_02307.
O-Acetyl-L-serine + Hydrogen sulfide <=> L-Cysteine. O-Acetyl-L-serine + Hydrogen sulfide <=> L-Cysteine + Acetate (R00897, EC 2.5.1.47). Catalysed by cysteine synthase: CH63R_02959, CH63R_05779; O-acetylhomoserine/O-acetylserine sulfhydrylase: CH63R_06584, CH63R_11028, CH63R_12289, CH63R_12662.
3-Dehydroshikimate <=> 3,4-Dihydroxybenzoate. 3-Dehydroshikimate <=> 3,4-Dihydroxybenzoate + H2O (R01627, EC 4.2.1.118). Catalysed by 3-dehydroshikimate dehydratase: CH63R_14196.
(R)-Mevalonate <=> Mevalonyl-CoA (R13751). Catalysed by mevalonyl-CoA ligase: CH63R_14002.
N5-Anhydromevalonyl-N5-hydroxy-L-ornithine => Fusarinine C. 3 N5-Anhydromevalonyl-N5-hydroxy-L-ornithine <=> Fusarinine C (R13754). Catalysed by fusarinine C synthase: CH63R_12697.
L-Histidine => Hercynine. L-Histidine + 3 S-Adenosyl-L-methionine + H+ <=> Hercynine + 3 S-Adenosyl-L-homocysteine (R01169, EC 2.1.1.44). Catalysed by L-histidine Nalpha-methyltransferase / hercynylcysteine S-oxide synthase: CH63R_04852.
N5-Hydroxy-L-ornithine => N5-Acetyl-N5-hydroxy-L-ornithine. N5-Hydroxy-L-ornithine + Acetyl-CoA <=> N5-Acetyl-N5-hydroxy-L-ornithine + CoA (R13749, EC 2.3.1.-). Catalysed by N5-hydroxyornithine acetyltransferase: CH63R_12424.
trans,trans-Farnesyl diphosphate <=> Aristolochene. trans,trans-Farnesyl diphosphate <=> Aristolochene + Diphosphate (R02307, EC 4.2.3.9). Catalysed by aristolochene synthase: CH63R_06527.
trans,trans-Farnesyl diphosphate <=> ditrans,polycis-Polyprenyl diphosphate. trans,trans-Farnesyl diphosphate + n Isopentenyl diphosphate <=> ditrans,polycis-Polyprenyl diphosphate + n Diphosphate (R05556, EC 2.5.1.87). Catalysed by ditrans,polycis-polyprenyl diphosphate synthase: CH63R_12922; dehydrodolichyl diphosphate syntase complex subunit NUS1: CH63R_00913.
trans,trans-Farnesyl diphosphate <=> all-trans-Hexaprenyl diphosphate. trans,trans-Farnesyl diphosphate + 3 Isopentenyl diphosphate <=> all-trans-Hexaprenyl diphosphate + 3 Diphosphate (R09245, EC 2.5.1.83). Catalysed by hexaprenyl diphosphate synthase: CH63R_12248.
trans,trans-Farnesyl diphosphate <=> S-Farnesyl protein. trans,trans-Farnesyl diphosphate + Protein-cysteine <=> S-Farnesyl protein + Diphosphate (R09844, EC 2.5.1.58). Catalysed by protein farnesyltransferase subunit beta: CH63R_08200; protein farnesyltransferase/geranylgeranyltransferase type-1 subunit alpha: CH63R_04033.
S-Farnesyl protein <=> Protein C-terminal S-farnesyl-L-cysteine. S-Farnesyl protein + H2O <=> Protein C-terminal S-farnesyl-L-cysteine + Peptide (R09845, EC 3.4.24.84). Catalysed by STE24 endopeptidase: CH63R_04039; intramembrane prenyl-peptidase: CH63R_02612.
Protein C-terminal S-farnesyl-L-cysteine <=> Protein C-terminal S-farnesyl-L-cysteine methyl ester. S-Adenosyl-L-methionine + Protein C-terminal S-farnesyl-L-cysteine <=> S-Adenosyl-L-homocysteine + Protein C-terminal S-farnesyl-L-cysteine methyl ester (R04496, EC 2.1.1.100). Catalysed by protein-S-isoprenylcysteine O-methyltransferase: CH63R_02760.
Farnesylcysteine <=> 2-trans,6-trans-Farnesal. Farnesylcysteine + Oxygen + H2O <=> 2-trans,6-trans-Farnesal + L-Cysteine + Hydrogen peroxide (R09562, EC 1.8.3.5, 1.8.3.6). Catalysed by prenylcysteine oxidase / farnesylcysteine lyase: CH63R_01393.
Lanosterol <=> 4,4-Dimethyl-5alpha-cholesta-8,14,24-trien-3beta-ol. Lanosterol + 6 Reduced ferredoxin + 6 H+ + 3 Oxygen <=> 4,4-Dimethyl-5alpha-cholesta-8,14,24-trien-3beta-ol + Formate + 6 Oxidized ferredoxin + 4 H2O (R12323, EC 1.14.15.36). Catalysed by sterol 14alpha-demethylase: CH63R_00204, CH63R_00557.
Acyl-carrier protein + Malonyl-CoA <=> Malonyl-[acyl-carrier protein]. Malonyl-CoA + Acyl-carrier protein <=> CoA + Malonyl-[acyl-carrier protein] (R01626, EC 2.3.1.39). Catalysed by [acyl-carrier-protein] S-malonyltransferase: CH63R_09328.
Acetyl-CoA + Oxaloacetate <=> Citrate. ATP + Citrate + CoA <=> ADP + Orthophosphate + Acetyl-CoA + Oxaloacetate (R00352, EC 2.3.3.8). Catalysed by ATP citrate (pro-S)-lyase: CH63R_10882, CH63R_10883.
Acetyl-CoA <=> Malonyl-CoA. ATP + Acetyl-CoA + HCO3- <=> ADP + Orthophosphate + Malonyl-CoA (R00742, EC 6.4.1.2). Catalysed by acetyl-CoA carboxylase / biotin carboxylase 1: CH63R_03338.
Acetaldehyde <=> Acetate. Acetaldehyde + NAD+ + H2O <=> Acetate + NADH + H+ (R00710, EC 1.2.1.3). Catalysed by aldehyde dehydrogenase (NAD+): CH63R_08810, CH63R_10327, CH63R_10785, CH63R_11153, CH63R_13470.
Acetate <=> Acetyl-CoA. ATP + Acetate + CoA <=> AMP + Diphosphate + Acetyl-CoA (R00235, EC 6.2.1.1). Catalysed by acetyl-CoA synthetase: CH63R_10237.
Propanoyl-CoA + Acetyl-CoA <=> 2-Methylacetoacetyl-CoA. Propanoyl-CoA + Acetyl-CoA <=> CoA + 2-Methylacetoacetyl-CoA (R00927, EC 2.3.1.16). Catalysed by acetyl-CoA acyltransferase 1: CH63R_05320, CH63R_14072.
cis-beta-D-Glucosyl-2-hydroxycinnamate <=> cis-2-Hydroxycinnamate. cis-beta-D-Glucosyl-2-hydroxycinnamate + H2O <=> cis-2-Hydroxycinnamate + D-Glucose (R04998, EC 3.2.1.21). Catalysed by beta-glucosidase: CH63R_02654, CH63R_03396; beta-glucosidase: CH63R_00002, CH63R_00293, CH63R_00890, CH63R_01696, CH63R_03457, CH63R_04042, CH63R_05300, CH63R_05610, CH63R_05905, CH63R_06987, CH63R_07959, CH63R_08058, CH63R_08406, CH63R_09403, CH63R_09708, CH63R_10644, CH63R_11149, CH63R_12410, CH63R_13130, CH63R_13179, CH63R_13468, CH63R_13774, CH63R_13837.
trans-Cinnamate <=> Cinnamoyl-CoA. ATP + trans-Cinnamate + CoA <=> AMP + Diphosphate + Cinnamoyl-CoA (R02255, EC 6.2.1.12). Catalysed by 4-coumarate--CoA ligase: CH63R_06356, CH63R_09006.
Acetaldehyde <=> Acetate. Acetaldehyde + NADP+ + H2O <=> Acetate + NADPH + H+ (R00711, EC 1.2.1.5). Catalysed by aldehyde dehydrogenase (NAD(P)+): CH63R_09639.
Very-long-chain acyl-CoA + Malonyl-CoA <=> Very-long-chain 3-oxoacyl-CoA. Very-long-chain acyl-CoA + Malonyl-CoA <=> Very-long-chain 3-oxoacyl-CoA + CO2 + CoA (R10825, EC 2.3.1.199). Catalysed by fatty acid elongase 3: CH63R_04116, CH63R_06044.
Malonyl-CoA <=> Dodecanoyl-[acyl-carrier protein]. Malonyl-CoA + Acetyl-CoA <=> Dodecanoyl-[acyl-carrier protein] (R11671). Catalysed by 3-oxoacyl-[acyl-carrier protein] reductase: CH63R_05358, CH63R_08913, CH63R_10424, CH63R_11413, CH63R_12514, CH63R_13056; [acyl-carrier-protein] S-malonyltransferase: CH63R_09328.
4-Hydroxybenzoate + all-trans-Nonaprenyl diphosphate <=> 3-Nonaprenyl-4-hydroxybenzoate. all-trans-Nonaprenyl diphosphate + 4-Hydroxybenzoate <=> Diphosphate + 3-Nonaprenyl-4-hydroxybenzoate (R07273, EC 2.5.1.39). Catalysed by 4-hydroxybenzoate polyprenyltransferase: CH63R_12714.
Versicolorin B <=> Dihydrodemethylsterigmatocystin (R10480). Catalysed by sterigmatocystin biosynthesis cytochrome P450 monooxygenase: CH63R_07337.
3-Cyano-L-alanine <=> L-Aspartate. 3-Cyano-L-alanine + 2 H2O <=> L-Aspartate + Ammonia (R00486, EC 3.5.5.4). Catalysed by beta-cyano-L-alanine hydratase/nitrilase: CH63R_06581.
L-Aspartate <=> Oxaloacetate. L-Aspartate + 2-Oxoglutarate <=> Oxaloacetate + L-Glutamate (R00355, EC 2.6.1.1). Catalysed by aspartate aminotransferase, cytoplasmic: CH63R_01328, CH63R_04917, CH63R_05001; aspartate aminotransferase, mitochondrial: CH63R_07908.
Oxaloacetate <=> Phosphoenolpyruvate. ATP + Oxaloacetate <=> ADP + Phosphoenolpyruvate + CO2 (R00341, EC 4.1.1.49). Catalysed by phosphoenolpyruvate carboxykinase (ATP): CH63R_06404.
Pyruvate <=> Phosphoenolpyruvate. ATP + Pyruvate <=> ADP + Phosphoenolpyruvate (R00200, EC 2.7.1.40). Catalysed by pyruvate kinase: CH63R_14178.
Pyruvate <=> Acetyl-CoA. Pyruvate + CoA + NAD+ <=> Acetyl-CoA + CO2 + NADH + H+ (R00209, EC 1.2.1.104). Catalysed by pyruvate dehydrogenase E1 component subunit alpha: CH63R_02682; pyruvate dehydrogenase E1 component subunit beta: CH63R_07676; dihydrolipoyl dehydrogenase: CH63R_01136; pyruvate dehydrogenase E2 component (dihydrolipoyllysine-residue acetyltransferase): CH63R_05204.
4-Coumarate <=> 4-Hydroxystyrene. 4-Coumarate <=> 4-Hydroxystyrene + CO2 (R02952, EC 4.1.1.102). Catalysed by flavin prenyltransferase: CH63R_09746.
Caffeate <=> Caffeoyl-CoA. ATP + Caffeate + CoA <=> AMP + Diphosphate + Caffeoyl-CoA (R01943, EC 6.2.1.12). Catalysed by 4-coumarate--CoA ligase: CH63R_06356, CH63R_09006.
Ferulate <=> Feruloyl-CoA. ATP + Ferulate + CoA <=> AMP + Diphosphate + Feruloyl-CoA (R02194, EC 6.2.1.12). Catalysed by 4-coumarate--CoA ligase: CH63R_06356, CH63R_09006.
Sinapyl alcohol <=> Syringyl lignin (R03919, EC 1.11.1.21, 1.11.1.7). Catalysed by peroxidase: CH63R_11963; catalase-peroxidase: CH63R_04887, CH63R_08325.
Sinapate <=> Sinapoyl-CoA. ATP + Sinapate + CoA <=> AMP + Diphosphate + Sinapoyl-CoA (R02221, EC 6.2.1.12). Catalysed by 4-coumarate--CoA ligase: CH63R_06356, CH63R_09006.
5-Hydroxyferulic acid <=> 5-Hydroxyferuloyl-CoA. 5-Hydroxyferulic acid + CoA + ATP <=> 5-Hydroxyferuloyl-CoA + AMP + Diphosphate (R06583, EC 6.2.1.12). Catalysed by 4-coumarate--CoA ligase: CH63R_06356, CH63R_09006.
3,4-Dihydroxy-L-phenylalanine <=> Dopamine. 3,4-Dihydroxy-L-phenylalanine <=> Dopamine + CO2 (R02080, EC 4.1.1.28). Catalysed by aromatic-L-amino-acid/L-tryptophan decarboxylase: CH63R_04814.
Dopamine <=> 3,4-Dihydroxyphenylacetaldehyde. Dopamine + H2O + Oxygen <=> 3,4-Dihydroxyphenylacetaldehyde + Ammonia + Hydrogen peroxide (R04300, EC 1.4.3.21, 1.4.3.4). Catalysed by monoamine oxidase: CH63R_09695, CH63R_11521, CH63R_12415; primary-amine oxidase: CH63R_00328, CH63R_01851, CH63R_05011, CH63R_06706, CH63R_07084, CH63R_08013, CH63R_08803.
L-Tyrosine <=> 3,4-Dihydroxy-L-phenylalanine. L-Tyrosine + Oxygen <=> 3,4-Dihydroxy-L-phenylalanine + H2O (R00731, EC 1.14.18.1). Catalysed by tyrosinase: CH63R_00879, CH63R_00885, CH63R_01093, CH63R_01806, CH63R_03193, CH63R_03403, CH63R_05148, CH63R_05546, CH63R_05602, CH63R_07020, CH63R_07299, CH63R_07609, CH63R_10826, CH63R_12386, CH63R_13047, CH63R_13626, CH63R_13766, CH63R_14094, CH63R_14356, CH63R_14563.
L-Tyrosine <=> 3-(4-Hydroxyphenyl)pyruvate. L-Tyrosine + 2-Oxoglutarate <=> 3-(4-Hydroxyphenyl)pyruvate + L-Glutamate (R00734, EC 2.6.1.1, 2.6.1.5, 2.6.1.57, 2.6.1.9). Catalysed by histidinol-phosphate aminotransferase: CH63R_07816; aromatic amino acid aminotransferase I / 2-aminoadipate transaminase: CH63R_00489; aspartate aminotransferase, cytoplasmic: CH63R_01328, CH63R_04917, CH63R_05001; aspartate aminotransferase, mitochondrial: CH63R_07908.
L-Tyrosine <=> Tyramine. L-Tyrosine <=> Tyramine + CO2 (R00736, EC 4.1.1.28). Catalysed by aromatic-L-amino-acid/L-tryptophan decarboxylase: CH63R_04814.
Tyramine <=> Dopamine. Tyramine + Oxygen + NADH + H+ <=> Dopamine + NAD+ + H2O (R02383, EC 1.14.18.1). Catalysed by tyrosinase: CH63R_00879, CH63R_00885, CH63R_01093, CH63R_01806, CH63R_03193, CH63R_03403, CH63R_05148, CH63R_05546, CH63R_05602, CH63R_07020, CH63R_07299, CH63R_07609, CH63R_10826, CH63R_12386, CH63R_13047, CH63R_13626, CH63R_13766, CH63R_14094, CH63R_14356, CH63R_14563.
Coniferyl alcohol <=> Guaiacyl lignin (R02596, EC 1.11.1.21, 1.11.1.7). Catalysed by peroxidase: CH63R_11963; catalase-peroxidase: CH63R_04887, CH63R_08325.
4-Coumaryl alcohol <=> p-Hydroxyphenyl lignin (R04007, EC 1.11.1.21, 1.11.1.7). Catalysed by peroxidase: CH63R_11963; catalase-peroxidase: CH63R_04887, CH63R_08325.
Geranylgeranyl diphosphate <=> all-trans-Hexaprenyl diphosphate. Geranylgeranyl diphosphate + 2 Isopentenyl diphosphate <=> all-trans-Hexaprenyl diphosphate + 2 Diphosphate (R09246, EC 2.5.1.82). Catalysed by hexaprenyl diphosphate synthase: CH63R_12248.
Dimethylallyl diphosphate <=> tRNA containing 6-isopentenyladenosine. Dimethylallyl diphosphate + tRNA adenine <=> Diphosphate + tRNA containing 6-isopentenyladenosine (R01122, EC 2.5.1.75). Catalysed by tRNA dimethylallyltransferase: CH63R_04009.
Menaquinone <=> Menaquinol. Menaquinone + H+ + NADH <=> Menaquinol + NAD+ (R02964, EC 1.6.5.2). Catalysed by NAD(P)H dehydrogenase (quinone): CH63R_06302.
Phylloquinol <=> Phylloquinone. Phylloquinone + NADH + H+ <=> Phylloquinol + NAD+ (R03816, EC 1.6.5.2). Catalysed by NAD(P)H dehydrogenase (quinone): CH63R_06302.
L-Glutamate <=> 2-Oxoglutarate. 2 L-Glutamate + NAD+ <=> L-Glutamine + 2-Oxoglutarate + NADH + H+ (R00093, EC 1.4.1.14). Catalysed by glutamate synthase (NADH): CH63R_12724.
2-Oxoglutarate <=> (R)-2-Hydroxybutane-1,2,4-tricarboxylate. Acetyl-CoA + H2O + 2-Oxoglutarate <=> (R)-2-Hydroxybutane-1,2,4-tricarboxylate + CoA (R00271, EC 2.3.3.14). Catalysed by homocitrate synthase: CH63R_05833.
(R)-2-Hydroxybutane-1,2,4-tricarboxylate <=> (Z)-But-1-ene-1,2,4-tricarboxylate. (R)-2-Hydroxybutane-1,2,4-tricarboxylate <=> (Z)-But-1-ene-1,2,4-tricarboxylate + H2O (R03444, EC 4.2.1.-). Catalysed by homoaconitase: CH63R_09120.
2-Oxoglutarate <=> Succinyl-CoA. 2-Oxoglutarate + CoA + NAD+ <=> Succinyl-CoA + CO2 + NADH + H+ (R08549, EC 1.2.1.105). Catalysed by 2-oxoglutarate dehydrogenase E1 component: CH63R_00273, CH63R_12875; dihydrolipoyl dehydrogenase: CH63R_01136; 2-oxoglutarate dehydrogenase E2 component (dihydrolipoamide succinyltransferase): CH63R_00274, CH63R_01108.
L-Glutamate <=> L-Glutamyl 5-phosphate. ATP + L-Glutamate <=> ADP + L-Glutamyl 5-phosphate (R00239, EC 2.7.2.11). Catalysed by glutamate 5-kinase: CH63R_02821.
L-Glutamate <=> N-Acetyl-L-glutamate. Acetyl-CoA + L-Glutamate <=> CoA + N-Acetyl-L-glutamate (R00259, EC 2.3.1.1). Catalysed by amino-acid N-acetyltransferase: CH63R_04529; glutamate N-acetyltransferase / amino-acid N-acetyltransferase: CH63R_04276.
N-Acetyl-L-glutamate <=> N-Acetyl-L-glutamate 5-phosphate. ATP + N-Acetyl-L-glutamate <=> ADP + N-Acetyl-L-glutamate 5-phosphate (R02649, EC 2.7.2.8). Catalysed by N-acetyl-gamma-glutamyl-phosphate reductase / acetylglutamate kinase: CH63R_07174.
Uroporphyrinogen I <=> Coproporphyrinogen I. Uroporphyrinogen I <=> Coproporphyrinogen I + 4 CO2 (R04972, EC 4.1.1.37). Catalysed by uroporphyrinogen decarboxylase: CH63R_01014.
Coproporphyrinogen III <=> Coproporphyrin III. Coproporphyrinogen III + 3 Oxygen <=> Coproporphyrin III + 3 Hydrogen peroxide (R04178, EC 1.3.3.15). Catalysed by protoporphyrinogen/coproporphyrinogen III oxidase: CH63R_00485.
Heme <=> Heme O. Heme + H2O + trans,trans-Farnesyl diphosphate <=> Heme O + Diphosphate (R07411, EC 2.5.1.141). Catalysed by heme o synthase: CH63R_06342, CH63R_12271.
Heme O <=> Heme A. Heme O + H2O + 2 Acceptor <=> Heme A + 2 Reduced acceptor (R07412, EC 1.17.99.9). Catalysed by heme a synthase: CH63R_08110.
3-Phospho-D-glycerate <=> 3-Phospho-D-glyceroyl phosphate. ATP + 3-Phospho-D-glycerate <=> ADP + 3-Phospho-D-glyceroyl phosphate (R01512, EC 2.7.2.3). Catalysed by phosphoglycerate kinase: CH63R_00036.
3-Phospho-D-glycerate <=> 3-Phosphonooxypyruvate. 3-Phospho-D-glycerate + NAD+ <=> 3-Phosphonooxypyruvate + NADH + H+ (R01513, EC 1.1.1.95). Catalysed by D-3-phosphoglycerate dehydrogenase / 2-oxoglutarate reductase: CH63R_04482, CH63R_08136.
L-Serine <=> Pyruvate. L-Serine <=> Pyruvate + Ammonia (R00220, EC 4.3.1.19). Catalysed by threonine dehydratase: CH63R_06194, CH63R_09290.
L-Serine <=> O-Phospho-L-serine. O-Phospho-L-serine + H2O <=> L-Serine + Orthophosphate (R00582, EC 3.1.3.3). Catalysed by phosphoserine phosphatase: CH63R_07261.
O-Phospho-L-serine <=> 3-Phosphonooxypyruvate. O-Phospho-L-serine + 2-Oxoglutarate <=> 3-Phosphonooxypyruvate + L-Glutamate (R04173, EC 2.6.1.52). Catalysed by phosphoserine aminotransferase: CH63R_09384.
L-Serine <=> L-Cysteine. L-Serine + Hydrogen sulfide <=> L-Cysteine + H2O (R00891, EC 4.2.1.22). Catalysed by cystathionine beta-synthase: CH63R_03324.
L-Serine <=> L-Cystathionine. L-Serine + L-Homocysteine <=> L-Cystathionine + H2O (R01290, EC 4.2.1.22). Catalysed by cystathionine beta-synthase: CH63R_03324.
L-Cystathionine <=> L-Cysteine. L-Cystathionine + H2O <=> L-Cysteine + Ammonia + 2-Oxobutanoate (R01001, EC 4.4.1.1). Catalysed by cystathionine gamma-lyase: CH63R_11651.
L-Cystathionine <=> L-Homocysteine. L-Cystathionine + H2O <=> L-Homocysteine + Ammonia + Pyruvate (R01286, EC 4.4.1.13). Catalysed by cysteine-S-conjugate beta-lyase: CH63R_04520.
2-Oxo-5-methylthiopentanoic acid <=> Homomethionine. 2-Oxo-5-methylthiopentanoic acid + L-Amino acid <=> Homomethionine + 2-Oxo acid (R08622, EC 2.6.1.-). Catalysed by branched-chain amino acid aminotransferase: CH63R_08074, CH63R_08517, CH63R_09531, CH63R_09767, CH63R_11132, CH63R_14083.
L-Homocysteine <=> L-Methionine. 5-Methyltetrahydropteroyltri-L-glutamate + L-Homocysteine <=> Tetrahydropteroyltri-L-glutamate + L-Methionine (R04405, EC 2.1.1.14). Catalysed by 5-methyltetrahydropteroyltriglutamate--homocysteine methyltransferase: CH63R_00907.
L-Homocysteine <=> L-Methionine. S-Methyl-L-methionine + L-Homocysteine <=> 2 L-Methionine (R11063, EC 2.1.1.10). Catalysed by homocysteine S-methyltransferase: CH63R_11072.
D-Glycerate <=> 2-Phospho-D-glycerate. D-Glycerate + ATP <=> 2-Phospho-D-glycerate + ADP (R08572, EC 2.7.1.165). Catalysed by glycerate 2-kinase: CH63R_05274.
2-Phospho-D-glycerate <=> Phosphoenolpyruvate. 2-Phospho-D-glycerate <=> Phosphoenolpyruvate + H2O (R00658, EC 4.2.1.11). Catalysed by enolase 1/2/3: CH63R_01087.
2-Phospho-D-glycerate <=> 3-Phospho-D-glycerate (R01518, EC 5.4.2.12). Catalysed by 2,3-bisphosphoglycerate-independent phosphoglycerate mutase: CH63R_01359.
Ammonia <=> L-Glutamine. L-Glutamine + H2O <=> L-Glutamate + Ammonia (R00256, EC 6.3.5.5). Catalysed by carbamoyl-phosphate synthase large subunit: CH63R_00672; carbamoyl-phosphate synthase small subunit: CH63R_04678; carbamoyl-phosphate synthase / aspartate carbamoyltransferase: CH63R_07786.
L-Proline <=> (S)-1-Pyrroline-5-carboxylate. L-Proline + NAD+ <=> (S)-1-Pyrroline-5-carboxylate + NADH + H+ (R01248, EC 1.5.1.2). Catalysed by pyrroline-5-carboxylate reductase: CH63R_02675, CH63R_03839, CH63R_10528.
L-Proline <=> (S)-1-Pyrroline-5-carboxylate. L-Proline + NADP+ <=> (S)-1-Pyrroline-5-carboxylate + NADPH + H+ (R01251, EC 1.5.1.2). Catalysed by pyrroline-5-carboxylate reductase: CH63R_02675, CH63R_03839, CH63R_10528.
ATP + Glycerol <=> ADP + sn-Glycerol 3-phosphate (R00847, EC 2.7.1.30). Catalysed by glycerol kinase: CH63R_08196, CH63R_10737.
Links sn-Glycerol 3-phosphate and Glycerol. sn-Glycerol 3-phosphate + H2O <=> Glycerol + Orthophosphate (R00841, EC 3.1.3.21). Catalysed by glycerol-1-phosphatase: CH63R_11790.
ATP + Glycerone <=> ADP + Glycerone phosphate (R01011, EC 2.7.1.29). Catalysed by triose/dihydroxyacetone kinase / FAD-AMP lyase (cyclizing): CH63R_04175, CH63R_06617, CH63R_12165.
ADP <=> ATP. ATP + H2O <=> ADP + Orthophosphate (R00086, EC 3.6.1.5). Catalysed by Golgi apyrase: CH63R_07703.
Links 1-Acylglycerol and Glycerol. 1-Acylglycerol + H2O <=> Glycerol + Fatty acid (R01351, EC 3.1.1.23). Catalysed by acylglycerol lipase: CH63R_12984; acylglycerol lipase: CH63R_04254.
Links D-Glyceraldehyde and D-Glycerate. D-Glyceraldehyde + NAD+ + H2O <=> D-Glycerate + NADH + H+ (R01752, EC 1.2.1.3). Catalysed by aldehyde dehydrogenase (NAD+): CH63R_08810, CH63R_10327, CH63R_10785, CH63R_11153, CH63R_13470.
Links Glycerol and Glycerone. Glycerol + NADP+ <=> Glycerone + NADPH + H+ (R01039, EC 1.1.1.156). Catalysed by glycerol 2-dehydrogenase (NADP+): CH63R_00029, CH63R_10953.
Links Triacylglycerol and 1,2-Diacyl-sn-glycerol. Triacylglycerol + H2O <=> 1,2-Diacyl-sn-glycerol + Fatty acid (R02250, EC 3.1.1.3). Catalysed by triacylglycerol lipase: CH63R_09363; TAG lipase / steryl ester hydrolase / phospholipase A2 / LPA acyltransferase: CH63R_06336; TAG lipase / lysophosphatidylethanolamine acyltransferase: CH63R_00816; lipase ATG15: CH63R_02970.
1,2-Diacyl-sn-glycerol <=> Phosphatidate. Phosphatidate + H2O <=> 1,2-Diacyl-sn-glycerol + Orthophosphate (R02239, EC 3.1.3.4). Catalysed by phosphatidate phosphatase LPIN: CH63R_05804; diacylglycerol diphosphate phosphatase / phosphatidate phosphatase: CH63R_08447, CH63R_12234.
CDP-diacylglycerol <=> Phosphatidylserine. CDP-diacylglycerol + L-Serine <=> CMP + Phosphatidylserine (R01800, EC 2.7.8.8). Catalysed by CDP-diacylglycerol---serine O-phosphatidyltransferase: CH63R_01151.
Phosphatidylserine <=> Phosphatidylethanolamine. Phosphatidylserine <=> Phosphatidylethanolamine + CO2 (R02055, EC 4.1.1.65). Catalysed by phosphatidylserine decarboxylase: CH63R_02221, CH63R_02323, CH63R_09371, CH63R_13019.
Phosphatidylethanolamine <=> Phosphatidate. Phosphatidylethanolamine + H2O <=> Ethanolamine + Phosphatidate (R02051, EC 3.1.4.4). Catalysed by phospholipase D1/2: CH63R_05027, CH63R_07807, CH63R_09139.
Phosphatidate <=> CDP-diacylglycerol. CTP + Phosphatidate <=> Diphosphate + CDP-diacylglycerol (R01799, EC 2.7.7.41). Catalysed by phosphatidate cytidylyltransferase: CH63R_05327.
Phosphatidylcholine <=> Phosphatidate. Phosphatidylcholine + H2O <=> Phosphatidate + Choline (R01310, EC 3.1.4.4). Catalysed by phospholipase D1/2: CH63R_05027, CH63R_07807, CH63R_09139.
Phosphatidate <=> 1-Acyl-sn-glycerol 3-phosphate. Phosphatidate + CoA <=> 1-Acyl-sn-glycerol 3-phosphate + Acyl-CoA (R02241, EC 2.3.1.51). Catalysed by lysophosphatidate acyltransferase: CH63R_03112; lysophospholipid acyltransferase: CH63R_02610; TAG lipase / steryl ester hydrolase / phospholipase A2 / LPA acyltransferase: CH63R_06336; 1-acylglycerol-3-phosphate O-acyltransferase: CH63R_13104.
Links 1,2-Diacyl-sn-glycerol and Triacylglycerol. Phospholipid + 1,2-Diacyl-sn-glycerol <=> Lysophospholipid + Triacylglycerol (R05333, EC 2.3.1.158). Catalysed by phospholipid:diacylglycerol acyltransferase: CH63R_01158.
Links Triacylglycerol and 1,2-Diacyl-sn-glycerol. Triacylglycerol + CoA <=> 1,2-Diacyl-sn-glycerol + Acyl-CoA (R02251, EC 2.3.1.20). Catalysed by diacylglycerol O-acyltransferase 1: CH63R_02761.
1,2-Diacyl-sn-glycerol <=> Phosphatidate. CTP + 1,2-Diacyl-sn-glycerol <=> CDP + Phosphatidate (R09944, EC 2.7.1.174). Catalysed by diacylglycerol kinase (CTP): CH63R_10913.
Phosphatidylcholine <=> (9Z,12Z,15Z)-Octadecatrienoic acid. Phosphatidylcholine + H2O <=> 1-Acyl-sn-glycero-3-phosphocholine + (9Z,12Z,15Z)-Octadecatrienoic acid (R07859, EC 3.1.1.4). Catalysed by TAG lipase / steryl ester hydrolase / phospholipase A2 / LPA acyltransferase: CH63R_06336; cytosolic phospholipase A2: CH63R_13709.
Phosphatidylethanolamine <=> Phosphatidyl-N-methylethanolamine. S-Adenosyl-L-methionine + Phosphatidylethanolamine <=> S-Adenosyl-L-homocysteine + Phosphatidyl-N-methylethanolamine (R02056, EC 2.1.1.17). Catalysed by phosphatidylethanolamine N-methyltransferase: CH63R_07742.
Phosphatidylethanolamine <=> 1,2-Diacyl-sn-glycerol. CDP-ethanolamine + 1,2-Diacyl-sn-glycerol <=> CMP + Phosphatidylethanolamine (R02057, EC 2.7.8.1). Catalysed by ethanolaminephosphotransferase: CH63R_05917, CH63R_07494.
ADP <=> ATP. ATP + NDP <=> ADP + Nucleoside triphosphate (R00331, EC 2.7.4.6). Catalysed by nucleoside-diphosphate kinase: CH63R_03869.
L-Ornithine <=> L-Glutamate 5-semialdehyde. L-Ornithine + 2-Oxoglutarate <=> L-Glutamate 5-semialdehyde + L-Glutamate (R00667, EC 2.6.1.13). Catalysed by ornithine--oxo-acid transaminase: CH63R_02251.
L-Glutamate 5-semialdehyde <=> L-Glutamyl 5-phosphate. L-Glutamate 5-semialdehyde + Orthophosphate + NADP+ <=> L-Glutamyl 5-phosphate + NADPH + H+ (R03313, EC 1.2.1.41). Catalysed by glutamate-5-semialdehyde dehydrogenase: CH63R_09053.

Name of this pathway: Biosynthesis of secondary metabolites - Colletotrichum higginsianum
KEGG pathway chig01110
